EMBL GEMs Anaerobiospirillum succiniciproducens DSM 6400, a genome-scale metabolic model of Anaerobiospirillum succiniciproducens DSM 6400: subsystems with one or two reactions
The model file names no subsystems; reactions are grouped by the subsystem or pathway that their identifiers have in BiGG, VMH, KEGG or MetaCyc, so a group may be only a fragment of its pathway.

- (R)-3-Hydroxytetradecanoyl-[acyl-carrier protein] + CoA ⇌ Acyl carrier protein + (R)-3-hydroxytetradecanoyl-coa in the cytosol. 3 Hydroxyacyl ACPCoA Transacylase, no gene assigned.
- 3-Oxotetradecanoyl-CoA + H+ + NADPH ⇌ NADP+ + (R)-3-hydroxytetradecanoyl-coa in the cytosol. 3R  3 Hydroxyacyl CoANADP oxidoreductase (EC 1.1.1.36), no gene assigned.
Subsystem: PHAs Metabolism

- 4-Aminobutanal + H2O + NADP+ → 4-Aminobutanoate + 2 H+ + NADPH in the cytosol. 4-Aminobutyraldehyde:NAD+ oxidoreductase (EC 1.2.1.3), encoded by H524_RS0105705.
Subsystem: Urea cycle and metabolism of amino groups

- ATP + Deoxycytidine → ADP + DCMP + H+ in the cytosol. Deoxycytidine kinase (EC 2.7.1.145, 2.7.1.213, 2.7.1.74), no gene assigned.
Subsystem: Nucleotides and nucleic acids

- 5-amino-1-(5-phospho-D-ribosyl)imidazole + 2 H+ → 4-Amino-5-hydroxymethyl-2-methylpyrimidine + Glycolaldehyde + Phosphate in the cytosol. 4 amino 5 hydroxymethyl 2 methylpyrimidine synthetase, encoded by thiC.
Subsystem: Thiamine metabolism

- 5-amino-1-(5-phospho-D-ribosyl)imidazole + H2O → 4-Amino-5-hydroxymethyl-2-methylpyrimidine + Glycolaldehyde + 0.5 O2 + Phosphate in the cytosol. 4 amino 5 hydroxymethyl 2 methylpyrimidine synthetase, encoded by thiC.
Subsystem: Coenzymes and prosthetic groups

- 5-amino-1-(5-phospho-D-ribosyl)imidazole + CO2 ⇌ 5-amino-1-(5-phospho-D-ribosyl)imidazole-4-carboxylate + H+ in the cytosol. Phosphoribosylaminoimidazole carboxylase (EC 4.1.1.21), encoded by purE.
Subsystem: IMP Biosynthesis

- Aminoacetaldehyde + H2O + NAD+ → Glycine + 2 H+ + NADH in the cytosol. Aminoacetaldehyde oxidation, encoded by H524_RS0105705.
- Adenosine 5'-phosphosulfate + Reduced thioredoxin → AMP + 2 H+ + Sulfite + Oxidized thioredoxin in the cytosol. Adenosine 5'-phosphosulfate reductase; (EC 1.8.4.10), no gene assigned.
Subsystem: Sulfur metabolism

- 2 H+ [cytosol] + 2 Ferricytochrome c-553 [cytosol] + Menaquinol 6 [cytosol] → 4 H+ [extracellular space] + Menaquinone 6 [cytosol] + 2 Ferrocytochrome c-553 [cytosol]. BC10 new, no gene assigned.
- D-Lactate + Menaquinone 6 → Pyruvate + Menaquinol 6 in the cytosol. LDH D1, encoded by H524_RS0112605.
Subsystem: Respiratory chain

- ATP + H2O + Cellobiose → ADP + D-Glucose 6-phosphate + D-Glucose + H+ in the cytosol. Beta-glucoside kinase, encoded by H524_RS0100960.
- H2O + Maltose → 2 D-Glucose in the cytosol. Alpha glucosidase (EC 3.2.1.20), encoded by H524_RS0108065.
Subsystem: Starch and sucrose metabolism

- Acetoacetyl-ACP + 11 H+ + 3 Malonyl-[acyl-carrier protein] + 8 NADPH → 3 Acyl carrier protein + 3 CO2 + Decanoyl-ACP (n-C10:0ACP) + 4 H2O + 8 NADP+ in the cytosol. Fatty acid biosynthesis (n-C10:0), no gene assigned.
Subsystem: Fatty acid synthesis

- 2 H+ + Hydrogen peroxide + 2 Ferrocytochrome c-553 → 2 H2O + 2 Ferricytochrome c-553 in the cytosol. CCP (EC 1.11.1.5), no gene assigned.
Subsystem: ROS Detoxification

- H2O + Choline sulfate → Choline + H+ + Sulfate in the cytosol. CHOLINE-SULFATASE-RXN (EC 3.1.6.6), encoded by H524_RS0100360.
Subsystem: Alternate Carbon and Nitrogen source, Amines and Polyamines Metabolism

- CMP + CTP ⇌ 2 CDP in the cytosol. Adenylate kinase, encoded by adk.
- CTP + DCMP ⇌ CDP + DCDP in the cytosol. Adenylate kinase, encoded by adk.
Subsystem: Nucleotides

- ATP + Deoxyadenosine → ADP + DAMP + H+ in the cytosol. Deoxyadenosine kinase (EC 2.7.1.76), no gene assigned.
- ATP + Deoxyguanosine → ADP + DGMP + H+ in the cytosol. Deoxyguanosine kinase (EC 2.7.1.113, 2.7.1.145, 2.7.1.74), no gene assigned.
Subsystem: Purine metabolism

- DCMP + H+ + H2O ⇌ DUMP + Ammonium in the cytosol. DCMP deaminase (EC 3.5.4.12), encoded by H524_RS14030.
Subsystem: Pyrimidine metabolism

- (S)-Dihydroorotate + Menaquinone 6 ⇌ Orotate + Menaquinol 6 in the cytosol. DHORD3 (EC 1.3.3.1), no gene assigned.
Subsystem: UTP/CTP de novo Synthesis

- GTP + 3 H2O → Formate + 2 H+ + Diphosphate + 2 5 Diamino 6 hydroxy 4 5 phosphoribosylamino pyrimidine in the cytosol. GTP cyclohydrolase II, encoded by ribA.
- H+ + H2O + 2 5 Diamino 6 hydroxy 4 5 phosphoribosylamino pyrimidine → 5-Amino-6-(5'-phosphoribosylamino)uracil + Ammonium in the cytosol. Diaminohydroxyphosphoribosylaminopyrimidine deaminase, no gene assigned.
Subsystem: Riboflavin metabolism

- Methanesulfonate + O2 + Flavin mononucleotide reduced → Formaldehyde + FMN + H+ + H2O + Sulfite in the cytosol. FmnRD dependent monooxygenase  methanesulfonate, no gene assigned.
Subsystem: Phosphate and sulfur

- FMN + H+ + NADPH → NADP+ + Flavin mononucleotide reduced in the cytosol. FMN reductase  NADPH dependent, encoded by nfsA.
Subsystem: Membrane bioenergetics

- H2O + Tryptophanyl-beta-D-glucuronide → D-Glucuronate + H+ + L-Tryptophan in the cytosol. Beta-glucuronidase (tryptophanyl), no gene assigned.
- L-Tryptophan + UDP-D-glucuronate ⇌ UDP + Tryptophanyl-beta-D-glucuronide in the cytosol. Glucuronosyltransferase (tryptophanyl), no gene assigned.
Subsystem: Galactose metabolism

- D-Glyceraldehyde + H2O + NAD+ → (R)-Glycerate + 2 H+ + NADH in the cytosol. D-Glyceraldehyde dehydrogenase (EC 1.2.1.3), encoded by H524_RS0105705.
Subsystem: Glycerolipid metabolism

- CO2 + H2O ⇌ H+ + Bicarbonate in the cytosol. HCO3 equilibration reaction (EC 4.2.1.1), spontaneous (no gene).
Subsystem: Butanoate metabolism

- 2-Hydroxyhepta-2-4-dienedioate ⇌ 2-Oxohept-3-ene-1,7-dioate in the cytosol. 2-hydroxyhepta-2,4-diene-1,7-dioate isomerase, encoded by H524_RS0103480 or H524_RS0103485.
- H2O + 2-Oxohept-3-ene-1,7-dioate → 2,4-Dihydroxyhept-2-enedioate in the cytosol. 2-oxo-hept-3-ene-1,7-dioate hydratase (EC 4.2.1.-), encoded by hpaH.
Subsystem: Tyrosine metabolism

- Myo-Inositol + NAD+ → H+ + NADH + 2-Inosose in the cytosol. Inositol 2-dehydrogenase (EC 1.1.1.18), encoded by H524_RS15955.
Subsystem: Central Metabolism

- GTP + H+ + D-Mannose 1-phosphate → GDP-D-mannose + Diphosphate in the cytosol. Mannose 1 phosphate guanylyltransferase (EC 2.7.7.13), encoded by H524_RS0105620.
Subsystem: Fructose and mannose metabolism

- 2-C-methyl-D-erythritol 2,4-cyclodiphosphate + H+ → 1-hydroxy-2-methyl-2-(E)-butenyl 4-diphosphate + H2O in the cytosol. 2C-methyl-D-erythritol 2,4 cyclodiphosphate dehydratase, encoded by ispG.
Subsystem: Polyprenyl Metabolism

- D-Glucose 6-phosphate → 1D-myo-Inositol 1-phosphate in the cytosol. Myo Inositol 1 phosphate synthase (EC 5.5.1.4), no gene assigned.
Subsystem: Inositol phosphate metabolism

- CoA + NAD+ + Propanal ⇌ H+ + NADH + Propanoyl-CoA in the cytosol. Methylmalonate-semialdehyde dehydrogenase (propanol) (EC 1.2.1.87), no gene assigned.
Subsystem: 1 2 Propanediol Catabolism

- Nitrite [cytosol] → Nitrite [extracellular space]. Nitrite transport, extracellular, no gene assigned.
Subsystem: Channel-type facilitator

- H+ + Ammonia ⇌ Ammonium in the cytosol. Ammomnium proton dissociation, spontaneous (no gene).
Subsystem: Other

- ATP + H2O → ADP + H+ + Phosphate in the cytosol. Nucleoside-triphosphatase (ATP) (EC 3.6.4.9), encoded by dnaK or ftsH.
- ATP + H2O → ADP + H+ + Phosphate in the cytosol. ATP maintenance requirement (EC 3.6.1.15, 3.6.1.3, 3.6.1.5), spontaneous (no gene).
Subsystem: Biomass and maintenance functions

- Nitrate + Reduced thioredoxin → H2O + Nitrite + Oxidized thioredoxin in the cytosol. NTRARz, encoded by ahpC.
Subsystem: Nitrite metabolism

- Carbamoyl phosphate + L Ornithine ⇌ L-Citrulline + H+ + Phosphate in the cytosol. Ornithine carbamoyltransferase (EC 2.1.3.3), encoded by H524_RS0104435.
- H2O + S-Ribosyl-L-homocysteine → L-Homocysteine + D-Ribose in the cytosol. 5 deoxyribos 5 ylhomocysteinase (EC 4.4.1.21), no gene assigned.
Subsystem: Amino acids and related molecules

- ATP + Diphosphate → ADP + Inorganic triphosphate in the cytosol. Polyphosphate kinase, encoded by WP_084281700.1.
- ATP + Phosphate → ADP + Diphosphate in the cytosol. Polyphosphate kinase, encoded by WP_084281700.1.
Subsystem: Respiration

- D-4'-Phosphopantothenate + CTP + L-Cysteine → N-((R)-4-Phosphopantothenoyl)-L-cysteine + CDP + H+ + Phosphate in the cytosol. Phosphopantothenate-cysteine ligase (EC 6.3.2.5), encoded by coaBC.
Subsystem: Vitamins and Cofactor Biosynthesis

- H2O + Raffinose → D-Fructose + Melibiose in the cytosol. Raffinose hydrolyzing enzyme (EC 3.2.1.26), encoded by H524_RS14055.
Subsystem: Raffinose Metabolism

- H2O + Raffinose → D-Fructose + Melibiose in the periplasm. Raffinose hydrolase (EC 3.2.1.26), encoded by H524_RS14055.
Subsystem: Alternate Carbon source

- L-Serine → H+ + Pyruvate + Ammonia in the cytosol. SER AL (EC 4.3.1.19), encoded by ilvA.
Subsystem: Glycine, serine and threonine metabolism

- H+ + NADPH + Succinyl-CoA ⇌ CoA + NADP+ + Succinic semialdehyde in the cytosol. Succinyl-coA reductase (NADPH) (EC 1.2.1.76), encoded by H524_RS0103450.
Subsystem: Oxidoreduction of electron transfer metabolites

- ATP [cytosol] + H2O [cytosol] + Succinate [extracellular space] → ADP [cytosol] + H+ [cytosol] + Phosphate [cytosol] + Succinate [cytosol]. Succinate transport via ABC system, encoded by H524_RS0102240.
Subsystem: SUCC transport

- Succinate [cytosol] + Fumarate [extracellular space] ⇌ Fumarate [cytosol] + Succinate [extracellular space]. Succinate:fumarate antiporter, encoded by H524_RS0102655 or WP_027940478.1.
Subsystem: FUM transport

- L-Allo-threonine → Acetaldehyde + Glycine in the cytosol. L-allo-Threonine Aldolase (EC 4.1.2.5), encoded by glyA.
- L-Threonine → Acetaldehyde + Glycine in the cytosol. Threonine aldolase (EC 4.1.2.5), encoded by glyA or H524_RS14010.
Subsystem: Glycine, serine, alanine, and threonine metabolism